filtered-Reactions.tbl (DriesClose/Validation-PaRMMoSaHN): L-isoleucine degradation I
Organism: an organism or community that the file does not name
26 reactions and 8 genes.

reaction | equation | compartment | EC | gene rule | PMID
Succinyl-CoA:acetyl-CoA C-acyltransferase | CoA + 3-Oxoadipyl-CoA -> Acetyl-CoA + Succinyl-CoA | cytosol | 2.3.1.9, 2.3.1.16 | HFBJIN_02335 or HFBJIN_18645 | -
acetyl-CoA:propanoyl-CoA 2-C-acetyltransferase | Acetyl-CoA + Propionyl-CoA <-> CoA + 2-Methylacetoacetyl-CoA | cytosol | 2.3.1.9, 2.3.1.16 | HFBJIN_02335 or HFBJIN_18645 | -
butanoyl-CoA:acetyl-CoA C-butanoyltransferase | Acetyl-CoA + Butyryl-CoA <-> CoA + 3-Oxohexanoyl-CoA | cytosol | 2.3.1.9, 2.3.1.16 | HFBJIN_02335 or HFBJIN_18645 | -
Octanoyl-CoA:acetyl-CoA C-acyltransferase | Acetyl-CoA + Octanoyl-CoA <-> CoA + 3-Oxodecanoyl-CoA | cytosol | 2.3.1.9, 2.3.1.16 | HFBJIN_02335 or HFBJIN_18645 | -
myristoyl-CoA:acetylCoA C-myristoyltransferase | Acetyl-CoA + Myristoyl-CoA <-> CoA + 3-Oxopalmitoyl-CoA | cytosol | 2.3.1.9, 2.3.1.16 | HFBJIN_02335 or HFBJIN_18645 | -
Decanoyl-CoA:acetyl-CoA C-acyltransferase | Acetyl-CoA + Decanoyl-CoA <-> CoA + 3-Oxododecanoyl-CoA | cytosol | 2.3.1.9, 2.3.1.16 | HFBJIN_02335 or HFBJIN_18645 | -
Hexanoyl-CoA:acetyl-CoA C-acyltransferase | Acetyl-CoA + Hexanoyl-CoA <-> CoA + 3-Oxooctanoyl-CoA | cytosol | 2.3.1.9, 2.3.1.16 | HFBJIN_02335 or HFBJIN_18645 | -
rxn03796 | CoA + Benzoyl acetyl-CoA <-> H+ + Acetyl-CoA + Benzoyl-CoA | cytosol | 2.3.1.9, 2.3.1.16 | HFBJIN_02335 or HFBJIN_18645 | -
Acyl-CoA:acetyl-CoA C-acyltransferase | Acetyl-CoA + Acyl-CoA <-> CoA + 3-Oxoacyl-CoA | cytosol | 2.3.1.9, 2.3.1.16 | HFBJIN_02335 or HFBJIN_18645 | -
Lauroyl-CoA:acetyl-CoA C-acyltransferase | Acetyl-CoA + Lauroyl-CoA <-> CoA + 3-Oxotetradecanoyl-CoA | cytosol | 2.3.1.9, 2.3.1.16 | HFBJIN_02335 or HFBJIN_18645 | -
rxn07681 | Acetyl-CoA + OPC6-CoA <-> CoA + 3-Oxo-OPC8-CoA | cytosol | 2.3.1.9, 2.3.1.16 | HFBJIN_02335 or HFBJIN_18645 | -
rxn07685 | Acetyl-CoA + OPC4-CoA <-> CoA + 3-Oxo-OPC6-CoA | cytosol | 2.3.1.9, 2.3.1.16 | HFBJIN_02335 or HFBJIN_18645 | -
rxn07689 | Acetyl-CoA + (+)-7-Isojasmonic acid CoA <-> CoA + 3-Oxo-OPC4-CoA | cytosol | 2.3.1.9, 2.3.1.16 | HFBJIN_02335 or HFBJIN_18645 | -
rxn07727 | Acetyl-CoA + (4Z,7Z,10Z,13Z,16Z,19Z)-Docosahexaenoyl-CoA <-> CoA + (6Z,9Z,12Z,15Z,18Z,21Z)-3-Oxotetracosahexa-6,9,12,15,18,21-enoyl-CoA | cytosol | 2.3.1.9, 2.3.1.16 | HFBJIN_02335 or HFBJIN_18645 | -
rxn07743 | Acetyl-CoA + (4Z,7Z,10Z,13Z,16Z)-Docosapentaenoyl-CoA <-> CoA + (6Z,9Z,12Z,15Z,18Z)-3-Oxotetracosapenta-6,9,12,15,18-enoyl-CoA | cytosol | 2.3.1.9, 2.3.1.16 | HFBJIN_02335 or HFBJIN_18645 | -
7-methyl-3-oxo-6-octenoyl-CoA:acetyl-CoA C-acyltransferase | CoA + 7-Methyl-3-oxo-6-octenoyl-CoA <-> Acetyl-CoA + 5-Methylhex-4-enoyl-CoA | cytosol | 2.3.1.9, 2.3.1.16 | HFBJIN_02335 or HFBJIN_18645 | -
3-methylcrotonyl-CoA:acetyl-CoA C-acyltransferase | CoA + 5-Methyl-3-oxo-4-hexenoyl-CoA <-> H+ + Acetyl-CoA + Dimethylacryloyl-CoA | cytosol | 2.3.1.9, 2.3.1.16 | HFBJIN_02335 or HFBJIN_18645 | -
L-Leucine:2-oxoglutarate aminotransferase | 2-Oxoglutarate + L-Leucine <-> L-Glutamate + 4MOP | cytosol | 2.6.1.42 | HFBJIN_05660 | -
L-Valine:2-oxoglutarate aminotransferase | 2-Oxoglutarate + L-Valine <-> L-Glutamate + 3-Methyl-2-oxobutanoate | cytosol | 2.6.1.42 | HFBJIN_05660 | -
L-Isoleucine:2-oxoglutarate aminotransferase | 2-Oxoglutarate + L-Isoleucine <-> L-Glutamate + 3MOP | cytosol | 2.6.1.42 | HFBJIN_05660 | -
(S)-3-Hydroxybutanoyl-CoA hydro-lyase | (S)-3-Hydroxybutyryl-CoA <-> H2O + Crotonyl-CoA | cytosol | 4.2.1.150 | HFBJIN_23100 | -
(3R)-3-Hydroxybutanoyl-CoA hydro-lyase | (R)-3-Hydroxybutanoyl-CoA <-> H2O + Crotonyl-CoA | cytosol | 4.2.1.150 | HFBJIN_23100 | -
rxn03874 | H2O + H+ + Crotonyl-CoA <-> 3-Hydroxybutanoyl-CoA | cytosol | 4.2.1.150 | HFBJIN_23100 | -
2-methyl-branched-chain-acyl-CoA:NAD+ 2-oxidoreductase | H+ + NADH + Tiglyl-CoA -> NAD + 2-Methylbutyryl-CoA | cytosol | 1.3.8.5, 1.3.1.52 | HFBJIN_01725 or HFBJIN_10560 or HFBJIN_14920 or HFBJIN_26130 | -
acetyl-CoA C-acyltransferase, putative / 3-ketoacyl-CoA thiolase, putative | CoA + 3alpha,7alpha-Dihydroxy-5beta-24-oxocholestanoyl-CoA -> Propionyl-CoA + Chenodeoxyglycocholoyl-CoA | cytosol | 2.3.1.9, 2.3.1.16 | HFBJIN_02335 or HFBJIN_18645 | -
3-ketoacyl-CoA thiolase | CoA + 3-Oxostearoyl-CoA -> H+ + Acetyl-CoA + Palmitoyl-CoA | cytosol | 2.3.1.9, 2.3.1.16 | HFBJIN_02335 or HFBJIN_18645 | -